AGORA2 Acinetobacter baumannii NIPH 410: genome-scale metabolic model of Acinetobacter baumannii NIPH 410 (version 2.01)
AGORA2 reconstructs the metabolism of human-associated microbes: drafts from KBase/ModelSEED refined with the DEMETER pipeline (Heinken et al. 2023, PMID 36658342).

The model has 1561 reactions, 1362 metabolites and 790 genes. Metabolites by compartment: cytosol 1074, extracellular space 144, periplasm 144.

Subsystems (reactions, genes):
- Transport, periplasmatic: 305, 0
- Glycerophospholipid metabolism: 182, 25
- Exchange/demand reaction: 158, 107
- Fatty acid synthesis: 131, 26
- Nucleotide interconversion: 56, 31
- Valine, leucine, and isoleucine metabolism: 36, 44
- Cell wall biosynthesis: 34, 18
- Lipopolysaccharide biosynthesis: 30, 11
- Arginine and proline metabolism: 27, 31
- Glycolysis/gluconeogenesis: 26, 35
- Folate metabolism: 24, 22
- Glycine, serine, alanine, and threonine metabolism: 22, 26
- Ubiquinone and other terpenoid-quinone biosynthesis: 20, 9
- Methionine and cysteine metabolism: 20, 24
- Citric acid cycle: 19, 21
- NAD metabolism: 19, 19
- Reactions with no subsystem: 19, 6
- Pyruvate metabolism: 18, 25
- Peptide metabolism: 18, 6
- Phenylalanine metabolism: 18, 25
- Histidine metabolism: 17, 20
- Pentose phosphate pathway: 16, 13
- Biotin metabolism: 15, 6
- Glyoxylate and dicarboxylate metabolism: 15, 19
- Terpenoid backbone biosynthesis: 14, 8
- Purine catabolism: 13, 13
- Vitamin B12 metabolism: 13, 8
- Thiamine metabolism: 13, 13
- Vitamin B2 metabolism: 13, 13
- Butanoate metabolism: 12, 23
- Purine synthesis: 12, 10
- CoA synthesis: 11, 8
- Benzoate degradation: 10, 16
- Lysine metabolism: 10, 14
- Vitamin B6 metabolism: 10, 8
- Glutamate metabolism: 10, 12
- Tryptophan metabolism: 10, 19
- Aminosugar metabolism: 10, 11
- Alanine and aspartate metabolism: 10, 20
- Tyrosine metabolism: 9, 16
- Pyrimidine synthesis: 9, 17
- Heme synthesis: 9, 8
- Propanoate metabolism: 8, 10
- Fatty acid oxidation: 8, 9
- Sulfur metabolism: 8, 10
- Pyrimidine catabolism: 8, 5
- Glutathione metabolism: 7, 11
- Urea cycle: 7, 8
- Drug metabolism: 7, 1
- Beta-alanine metabolism: 5, 8
- Ascorbate and aldarate metabolism: 5, 4
- Unassigned: 5, 3
- Pentose and glucuronate interconversions: 4, 6
- Naphthalene degradation: 4, 3
- Tetrahydrobiopterin metabolism: 3, 3
- Cholesterol metabolism: 3, 2
- Fructose and mannose metabolism: 3, 4
- Nucleotide salvage pathway: 3, 2
- Others: 3, 4
- Inositol phosphate metabolism: 3, 1
- Nitrogen metabolism: 3, 2
- ROS detoxification: 3, 9
- Polycyclic aromatic hydrocarbon degradation: 2, 2
- Nucleotide sugar metabolism: 2, 0
- Galactose metabolism: 2, 3
- tRNA Charging: 2, 2
- Starch and sucrose metabolism: 2, 2
- Carbon fixation pathways in prokaryotes: 1, 6
- Aminobenzoate degradation: 1, 2
- Phosphonate and phosphinate metabolism: 1, 1
- Miscellaneous: 1, 2
- Biosynthesis of siderophore group nonribosomal peptides: 1, 1
- Transport, extracellular: 1, 1
- Aminophosphonate metabolism: 1, 1
- Oxidative phosphorylation: 1, 2